One subsystem of GCF_022132425.1 (pascalaldo/bigg_models_data), a genome-scale metabolic model of an organism or community that the file does not name: 22 reactions and 2 genes.
The model file names no subsystems; reactions are grouped by the subsystem or pathway that their identifiers have in BiGG, VMH, KEGG or MetaCyc, so a group may be only a fragment of its pathway.

1. CO2 transport via diffusion (extracellular to periplasm)
   CO2 [extracellular space] <=> CO2 [periplasm]
   Genes: none (spontaneous)
   MetaNetX MNXR96810

2. Iron (II) transport via diffusion (extracellular to periplasm)
   Fe2+ [extracellular space] <=> Fe2+ [periplasm]
   Genes: CLOINNGCF_022132425_03805
   Rhea 28486, 28487; MetaNetX MNXR99505

3. Methanol transport via diffusion (extracellular to periplasm)
   Methanol [extracellular space] <=> Methanol [periplasm]
   Genes: none (spontaneous)
   Rhea 34871, 34872; MetaNetX MNXR101464

4. Magnesium (Mg+2) transport via diffusion (extracellular to periplasm)
   Magnesium [extracellular space] <=> Magnesium [periplasm]
   Genes: CLOINNGCF_022132425_07975
   Rhea 29827, 29828; MetaNetX MNXR101507

5. Ammonia transport via diffusion (extracellular to periplasm)
   Ammonium [extracellular space] <=> Ammonium [periplasm]
   Genes: none (spontaneous)
   Rhea 28747, 28748; MetaNetX MNXR101950

6. Oxygen transport via diffusion (extracellular to periplasm)
   O2 [extracellular space] <=> O2 [periplasm]
   Genes: none (spontaneous)
   MetaNetX MNXR102090

Boundary reactions, extracellular space, both ways: Adenine; 2-Aminoethylphosphonate; N-Acetyl-D-glucosamine(anhydrous)N-Acetylmuramic acid; Cadmium; Chloride; D-Fructose; D Galactosamine C6H13NO5; Beta D-Galactose; L-alanine-L-glutamate; 2(alpha-D-Mannosyl)-D-glycerate; D-Mannitol; L-Prolinylglycine; Selenate; Trehalose; Urea; Zinc.

Genes: CLOINNGCF_022132425_03805, CLOINNGCF_022132425_07975

Subsystem: Transport, Outer Membrane Porin